Cardiolipin Biosynthesis CL(16:1(9Z)/18:0/20:3(11Z,14Z,17Z)/14:0) (SMP0284262)

Organism: Mus musculus
Category: Metabolite Pathway / Metabolic

Description:
Cardiolipin (CL) is an important component of the inner mitochondrial membrane where it constitutes about 20% of the total lipid composition. It is essential for the optimal function of numerous enzymes that are involved in mitochondrial energy metabolism (Wikipedia). Cardiolipin biosynthesis occurs mainly in the mitochondria, but there also exists an alternative synthesis route for CDP-diacylglycerol that takes place in the endoplasmic reticulum. This second route may supplement this pathway. All membrane-localized enzymes are coloured dark green in the image. First, dihydroxyacetone phosphate (or glycerone phosphate) from glycolysis is used by the cytosolic enzyme glycerol-3-phosphate dehydrogenase [NAD(+)] to synthesize sn-glycerol 3-phosphate. Second, the mitochondrial outer membrane enzyme glycerol-3-phosphate acyltransferase esterifies an acyl-group to the sn-1 position of sn-glycerol 3-phosphate to form 1-acyl-sn-glycerol 3-phosphate (lysophosphatidic acid or LPA). Third, the enzyme 1-acyl-sn-glycerol-3-phosphate acyltransferase converts LPA into phosphatidic acid (PA or 1,2-diacyl-sn-glycerol 3-phosphate) by esterifying an acyl-group to the sn-2 position of the glycerol backbone. PA is then transferred to the inner mitochondrial membrane to continue cardiolipin synthesis. Fourth, magnesium-dependent phosphatidate cytidylyltransferase catalyzes the conversion of PA into CDP-diacylglycerol. Fifth, CDP-diacylglycerol--glycerol-3-phosphate 3-phosphatidyltransferase synthesizes phosphatidylglycerophosphate (PGP). Sixth, phosphatidylglycerophosphatase and protein-tyrosine phosphatase dephosphorylates PGP to form phosphatidylglycerol (PG). Last, cardiolipin synthase catalyzes the synthesis of cardiolipin by transferring a phosphatidyl group from a second CDP-diacylglycerol to PG. It requires a divalent metal cation cofactor.

Reactions among these elements:
1. Dihydroxyacetone phosphate + NADH => Glycerol 3-phosphate + NAD; catalysed by Glycerol-3-phosphate dehydrogenase [NAD(+)], cytoplasmic (Gpd1)
2. LysoPA(16:1(9Z)/0:0) + Stearoyl-CoA => PA(16:1(9Z)/18:0) + Coenzyme A; catalysed by 1-Acyl-sn-glycerol-3-phosphate acyltransferase epsilon (Agpat5)
3. Cytidine triphosphate + PA(16:1(9Z)/18:0) => Pyrophosphate + CDP-DG(16:1(9Z)/18:0); catalysed by Phosphatidate cytidylyltransferase 2 (Cds2)
4. CDP-DG(16:1(9Z)/18:0) + Glycerol 3-phosphate => PGP(16:1(9Z)/18:0) + Cytidine monophosphate; catalysed by CDP-diacylglycerol--glycerol-3-phosphate 3-phosphatidyltransferase, mitochondrial (Pgs1)

Proteins:
Glycerol-3-phosphate dehydrogenase [NAD(+)], cytoplasmic (Gpd1, P13707); Glycerol-3-phosphate dehydrogenase [NAD(+)], cytoplasmic (Gpd1, Q5DTS5); 1-Acyl-sn-glycerol-3-phosphate acyltransferase epsilon (Agpat5, Q9D1E8); 1-acyl-sn-glycerol-3-phosphate acyltransferase epsilon (Agpat5, Q8CGN6); Phosphatidate cytidylyltransferase 2 (Cds2, Q99L43); Phosphatidate cytidylyltransferase 2 (Cds2, Q6NSU1); CDP-diacylglycerol--glycerol-3-phosphate 3-phosphatidyltransferase, mitochondrial (Pgs1, Q8BHF7); CDP-diacylglycerol--glycerol-3-phosphate 3-phosphatidyltransferase, mitochondrial (Pgs1, Q8R4R7); Phosphatidylglycerophosphatase and protein-tyrosine phosphatase 1 (Ptpmt1, Q66GT5); Phosphatidylglycerophosphatase and protein-tyrosine phosphatase 1 (Ptpmt1, Q9D622); Glycerol-3-phosphate acyltransferase; Cardiolipin synthase

Genes in the diagram:
Gpam, Crls1

Metabolites:
CDP-DG(16:1(9Z)/18:0); Coenzyme A; Cytidine monophosphate; Cytidine triphosphate; Dihydroxyacetone phosphate; Glycerol 3-phosphate; Hydrogen Ion; LysoPA(16:1(9Z)/0:0); NAD; NADH; PA(16:1(9Z)/18:0); PG(16:0/16:0); PGP(16:1(9Z)/18:0); Phosphate; Pyrophosphate; Stearoyl-CoA; Water

References:
PMID 3027100, PMID 3755721, PMID 3015943, PMID 1721057, PMID 16682971, PMID 16141072